2702.488 (emmamglass/bacterialvaginosis_interactions): Phenylalanine metabolism
Organism: Gardnerella vaginalis
6 reactions and 9 genes.
The model file names no subsystems; reactions are grouped by the subsystem or pathway that their identifiers have in BiGG, VMH, KEGG or MetaCyc, so a group may be only a fragment of its pathway.
Gene identifiers with a prefix, such as spe:Spro_3206, appear to be sequence matches in KEGG and can belong to other species.

reaction | equation | compartment | EC | gene rule | PMID
N-Benzoylglycine amidohydrolase | Hippurate + H2O ⇌ Glycine + Benzoate | cytosol | 3.5.1.32 | spe:Spro_3206 | -
Phenylpyruvate keto-enol-isomerase | Phenylpyruvate ⇌ enol-Phenylpyruvate | cytosol | 5.3.2.1 | nop:Nos7524_1812 | -
2-phenylacetamide amidohydrolase | 2-Phenylacetamide + H2O + H+ ⇌ PACT + NH3 | cytosol | 3.5.1.4 | lagg:B0E33_10030 | -
Phenylacetate-Coa Ligase | ATP + CoA + PACT → Phenylacetyl-CoA + PPi + AMP + 2 H+ | cytosol | 6.2.1.30 | dov:DSCO28_35770 or dwd:DSCW_47150 | -
Phenylalanine Transaminase | L-Glutamate + Phenylpyruvate ⇌ L-Phenylalanine + 2-Oxoglutarate | cytosol | 2.6.1.1, 2.6.1.5, 2.6.1.57 | gvh:HMPREF9231_1230 or pmut:DPM13_18890 or gvg:HMPREF0421_21299 | -
Acetaldehyde Dehydrogenase (Acetylating) | NAD + CoA + Acetaldehyde ⇌ NADH + Acetyl-CoA + H+ | cytosol | 1.2.1.10 | gvg:HMPREF0421_21285 | -

Genes: spe:Spro_3206, nop:Nos7524_1812, lagg:B0E33_10030, dov:DSCO28_35770, dwd:DSCW_47150, gvh:HMPREF9231_1230, pmut:DPM13_18890, gvg:HMPREF0421_21299, gvg:HMPREF0421_21285